AGORA2 Treponema socranskii subsp socranskii VPI DR56BR1116 ATCC 35536: Fatty acid synthesis
Organism: Treponema socranskii subsp socranskii VPI DR56BR1116 ATCC 35536
113 reactions and 10 genes.

1. Fatty-Acid- Coenzyme A Ligase (Tetradecanoate) (FACOAL140i), EC 6.2.1.3
   ATP + CoA + tetradecanoate (n-C14:0) => AMP + Diphosphate + Tetradecanoyl-CoA (n-C14:0CoA)  (cytosol)
   Genes: HMPREF1325_RS03285 or HMPREF1325_RS11395 or HMPREF1325_RS00320

2. C160 Fatty Acid Activation (FACOAL160i), EC 6.2.1.3
   ATP + CoA + Hexadecanoate (n-C16:0) => AMP + Palmitoyl-CoA (n-C16:0CoA) + Diphosphate  (cytosol)
   Genes: HMPREF1325_RS03285 or HMPREF1325_RS11395 or HMPREF1325_RS00320

3. Fatty-Acid- Coenzyme A Ligase (Hexadecenoate) (FACOAL161)
   ATP + CoA + Hexadecenoate (n-C16:1) <=> AMP + Hexadecenoyl-CoA (n-C16:1CoA) + Diphosphate  (cytosol)
   Genes: HMPREF1325_RS11395 or HMPREF1325_RS03285 or HMPREF1325_RS00320

4. C180 Fatty Acid Activation (FACOAL180i), EC 6.2.1.3
   ATP + CoA + octadecanoate (n-C18:0) => AMP + Diphosphate + Stearoyl-CoA (n-C18:0CoA)  (cytosol)
   Genes: HMPREF1325_RS11395 or HMPREF1325_RS03285 or HMPREF1325_RS00320

5. C181 Fatty Acid Activation (FACOAL181i), EC 6.2.1.3
   ATP + CoA + octadecenoate (n-C18:1) => AMP + Octadecenoyl-CoA (n-C18:1CoA) + Diphosphate  (cytosol)
   Genes: HMPREF1325_RS00320 or HMPREF1325_RS11395 or HMPREF1325_RS03285

6. fatty-acid--CoA ligase (ANTEISO15) (FACOALAI15), EC 6.2.1.3
   ATP + CoA + Fatty acid (Anteiso-C15:0) <=> fa4coa,Anteiso-C15:0 CoA Anteisopentadecanoyl-CoA + AMP + Diphosphate  (cytosol)
   Genes: HMPREF1325_RS00320 or HMPREF1325_RS11395 or HMPREF1325_RS03285

7. fatty-acid--CoA ligase (ANTEISO17) (FACOALAI17), EC 6.2.1.3
   ATP + CoA + Fatty acid (Anteiso-C17:0) <=> fa12coa,Anteiso-C17:0 CoA Anteisoheptadecanoyl-CoA + AMP + Diphosphate  (cytosol)
   Genes: HMPREF1325_RS00320 or HMPREF1325_RS11395 or HMPREF1325_RS03285

8. fatty-acid--CoA ligase (ISO14) (FACOALI14), EC 6.2.1.3
   ATP + CoA + Fatty acid (Iso-C14:0) <=> AMP + fa1coa,Iso-C14:0 CoA Isotetradecanoyl-CoA + Diphosphate  (cytosol)
   Genes: HMPREF1325_RS11395 or HMPREF1325_RS00320 or HMPREF1325_RS03285

9. fatty-acid--CoA ligase (ISO15) (FACOALI15), EC 6.2.1.3
   ATP + CoA + Fatty acid (Iso-C15:0) <=> AMP + fa3coa,Iso-C15:0 CoA Isopentadecanoyl-CoA + Diphosphate  (cytosol)
   Genes: HMPREF1325_RS03285 or HMPREF1325_RS11395 or HMPREF1325_RS00320

10. fatty-acid--CoA ligase (ISO16) (FACOALI16), EC 6.2.1.3
   ATP + CoA + Fatty acid (iso-C16:0) <=> AMP + fa6coa,Iso-C16:0 CoA Isohexadecanoyl-CoA + Diphosphate  (cytosol)
   Genes: HMPREF1325_RS11395 or HMPREF1325_RS00320 or HMPREF1325_RS03285

11. fatty-acid--CoA ligase (ISO17) (FACOALI17), EC 6.2.1.3
   ATP + CoA + Fatty acid (Iso-C17:0) <=> AMP + fa11coa, Iso-C17:0 CoA Isoheptadecanoyl-CoA + Diphosphate  (cytosol)
   Genes: HMPREF1325_RS11395 or HMPREF1325_RS03285 or HMPREF1325_RS00320

12. 3-hydroxyacyl-CoA dehydrogenase (acetoacetyl-CoA) (HACD1), EC 1.1.1.35
   Acetoacetyl-CoA + H+ + NADH <=> (S)-3-hydroxybutanoyl-CoA(4-) + NAD+  (cytosol)
   Genes: HMPREF1325_RS10635 and unknown gene

13. 3-hydroxyacyl-CoA dehydrogenase (3-oxohexanoyl-CoA) (HACD2), EC 1.1.1.35
   3-Oxohexanoyl-CoA + H+ + NADH <=> (S)-3-Hydroxyhexanoyl-CoA + NAD+  (cytosol)
   Genes: HMPREF1325_RS10635 and unknown gene

14. 3-hydroxyacyl-CoA dehydrogenase (3-oxooctanoyl-CoA) (HACD3), EC 1.1.1.35
   3-Oxooctanoyl-CoA + H+ + NADH <=> (S)-3-Hydroxyoctanoyl-CoA + NAD+  (cytosol)
   Genes: HMPREF1325_RS10635 and unknown gene

15. 3-hydroxyacyl-CoA dehydrogenase (3-oxodecanoyl-CoA) (HACD4), EC 1.1.1.35
   3-Oxodecanoyl-CoA + H+ + NADH <=> (S)-3-Hydroxydecanoyl-CoA + NAD+  (cytosol)
   Genes: HMPREF1325_RS10635 and unknown gene

16. 3-hydroxyacyl-CoA dehydrogenase (3-oxododecanoyl-CoA) (HACD5), EC 1.1.1.35
   3-Oxododecanoyl-CoA + H+ + NADH <=> (S)-3-Hydroxydodecanoyl-CoA + NAD+  (cytosol)
   Genes: HMPREF1325_RS10635 and unknown gene

17. 3-hydroxyacyl-CoA dehydrogenase (3-oxotetradecanoyl-CoA) (HACD6), EC 1.1.1.35
   3-Oxotetradecanoyl-CoA + H+ + NADH <=> (S)-3-Hydroxytetradecanoyl-CoA + NAD+  (cytosol)
   Genes: unknown gene and HMPREF1325_RS10635

18. 3-hydroxyacyl-CoA dehydrogenase (3-oxohexadecanoyl-CoA) (HACD7), EC 1.1.1.35
   3-oxopalmitoyl-CoA(4-) + H+ + NADH <=> (S)-3-Hydroxyhexadecanoyl-CoA + NAD+  (cytosol)
   Genes: HMPREF1325_RS10635 and unknown gene

19. 3-hydroxyacyl-CoA dehydrogenase (2-Methylacetoacetyl-CoA) (HACD9), EC 1.1.1.35
   (2S,3S)-3-hydroxy-2-methylbutanoyl-CoA(4-) + NAD+ <=> 2-methylacetoacetyl-CoA(4-) + H+ + NADH  (cytosol)
   Genes: unknown gene and HMPREF1325_RS10635

20. 3-hydroxyadipyl-CoA dehydrogenase (NADH) (HADPCOADH3), EC 1.1.1.35
   (3S)-3-Hydroxyadipyl-CoA + NAD+ => H+ + NADH + 3-Oxoadipyl-CoA  (cytosol)
   Genes: HMPREF1325_RS10635 and unknown gene

21. 3-hydroxyacyl-[acyl-carrier-protein] dehydratase (n-C10:0) (3HAD100), EC 4.2.1.59
   (R)-3-Hydroxydecanoyl-[acyl-carrier protein] => H2O + trans-Dec-2-enoyl-[acyl-carrier protein]  (cytosol)

22. enoyl-[acyl-carrier-protein] reductase (NADH) (n-C10:0) (EAR100x), EC 1.3.1.9
   H+ + NADH + trans-Dec-2-enoyl-[acyl-carrier protein] => Decanoyl-ACP (n-C10:0ACP) + NAD+  (cytosol)

23. 3-oxoacyl-[acyl-carrier-protein] synthase (n-C12:0) (3OAS120), EC 2.3.1.41
   Decanoyl-ACP (n-C10:0ACP) + H+ + Malonyl-[acyl-carrier protein] => 3-Oxododecanoyl-[acyl-carrier protein] + acyl carrier protein + CO2  (cytosol)
   Genes: (HMPREF1325_RS07285 or HMPREF1325_RS01660) and unknown gene

24. 3-oxoacyl-[acyl-carrier-protein] reductase (n-C12:0) (3OAR120), EC 1.1.1.100
   3-Oxododecanoyl-[acyl-carrier protein] + H+ + NADPH <=> (R)-3-Hydroxydodecanoyl-[acyl-carrier protein] + NADP+  (cytosol)
   Genes: HMPREF1325_RS09150 or HMPREF1325_RS01655 or HMPREF1325_RS05945 or HMPREF1325_RS11235

25. 3-hydroxyacyl-[acyl-carrier-protein] dehydratase (n-C12:0) (3HAD120), EC 4.2.1.59
   (R)-3-Hydroxydodecanoyl-[acyl-carrier protein] => H2O + trans-Dodec-2-enoyl-[acyl-carrier protein]  (cytosol)

26. enoyl-[acyl-carrier-protein] reductase (NADH) (n-C12:0) (EAR120x), EC 1.3.1.9
   H+ + NADH + trans-Dodec-2-enoyl-[acyl-carrier protein] => Dodecanoyl-ACP (n-C12:0ACP) + NAD+  (cytosol)

27. 3-oxoacyl-[acyl-carrier-protein] synthase (n-C14:0) (3OAS140), EC 2.3.1.41
   Dodecanoyl-ACP (n-C12:0ACP) + H+ + Malonyl-[acyl-carrier protein] => 3-Oxotetradecanoyl-[acyl-carrier protein] + acyl carrier protein + CO2  (cytosol)
   Genes: unknown gene and (HMPREF1325_RS07285 or HMPREF1325_RS01660)

28. 3-oxoacyl-[acyl-carrier-protein] reductase (n-C14:0) (3OAR140), EC 1.1.1.100
   3-Oxotetradecanoyl-[acyl-carrier protein] + H+ + NADPH <=> (R)-3-Hydroxytetradecanoyl-[acyl-carrier protein] + NADP+  (cytosol)
   Genes: HMPREF1325_RS01655 or HMPREF1325_RS05945 or HMPREF1325_RS11235 or HMPREF1325_RS09150

29. 3-hydroxyacyl-[acyl-carrier-protein] dehydratase (n-C14:0) (3HAD140), EC 4.2.1.59
   (R)-3-Hydroxytetradecanoyl-[acyl-carrier protein] => H2O + trans-Tetradec-2-enoyl-[acyl-carrier protein]  (cytosol)

30. enoyl-[acyl-carrier-protein] reductase (NADH) (n-C14:0) (EAR140x), EC 1.3.1.9
   H+ + NADH + trans-Tetradec-2-enoyl-[acyl-carrier protein] => Myristoyl-ACP (n-C14:0ACP) + NAD+  (cytosol)

31. 3-oxoacyl-[acyl-carrier-protein] synthase (n-C16:0) (3OAS160), EC 2.3.1.41
   H+ + Malonyl-[acyl-carrier protein] + Myristoyl-ACP (n-C14:0ACP) => 3-Oxohexadecanoyl-[acyl-carrier protein] + acyl carrier protein + CO2  (cytosol)
   Genes: unknown gene and (HMPREF1325_RS07285 or HMPREF1325_RS01660)

32. 3-oxoacyl-[acyl-carrier-protein] reductase (n-C16:0) (3OAR160), EC 1.1.1.100
   3-Oxohexadecanoyl-[acyl-carrier protein] + H+ + NADPH <=> R-3-hydroxypalmitoyl-[acyl-carrier protein] + NADP+  (cytosol)
   Genes: HMPREF1325_RS09150 or HMPREF1325_RS01655 or HMPREF1325_RS05945 or HMPREF1325_RS11235

33. 3-hydroxyacyl-[acyl-carrier-protein] dehydratase (n-C16:0) (3HAD160), EC 4.2.1.59
   R-3-hydroxypalmitoyl-[acyl-carrier protein] => H2O + trans-Hexadec-2-enoyl-[acyl-carrier protein]  (cytosol)

34. enoyl-[acyl-carrier-protein] reductase (NADH) (n-C16:0) (EAR160x), EC 1.3.1.9
   H+ + NADH + trans-Hexadec-2-enoyl-[acyl-carrier protein] => NAD+ + Palmitoyl-ACP (n-C16:0ACP)  (cytosol)

35. 3-oxoacyl-[acyl-carrier-protein] synthase (n-C18:0) (3OAS180), EC 2.3.1.41
   H+ + Malonyl-[acyl-carrier protein] + Palmitoyl-ACP (n-C16:0ACP) => 3-Oxooctadecanoyl-[acyl-carrier protein] + acyl carrier protein + CO2  (cytosol)
   Genes: (HMPREF1325_RS07285 or HMPREF1325_RS01660) and unknown gene

36. 3-oxoacyl-[acyl-carrier-protein] reductase (n-C18:0) (3OAR180), EC 1.1.1.100
   3-Oxooctadecanoyl-[acyl-carrier protein] + H+ + NADPH <=> (R)-3-Hydroxyoctadecanoyl-[acyl-carrier protein] + NADP+  (cytosol)
   Genes: HMPREF1325_RS11235 or HMPREF1325_RS05945 or HMPREF1325_RS01655 or HMPREF1325_RS09150

37. 3-hydroxyacyl-[acyl-carrier-protein] dehydratase (n-C18:0) (3HAD180), EC 4.2.1.59
   (R)-3-Hydroxyoctadecanoyl-[acyl-carrier protein] => H2O + trans-octadec-2-enoyl-[acyl-carrier protein]  (cytosol)

38. enoyl-[acyl-carrier-protein] reductase (NADH) (n-C18:0) (EAR180x), EC 1.3.1.9
   H+ + NADH + trans-octadec-2-enoyl-[acyl-carrier protein] => NAD+ + Octadecanoyl-ACP (n-C18:0ACP)  (cytosol)

39. Fatty-acyl-ACP synthase (n-C14:0ACP), reversed (FAS140ACPrev)
   acyl carrier protein + CO2 + H2O + Myristoyl-ACP (n-C14:0ACP) + 2 NADP+ => Dodecanoyl-ACP (n-C12:0ACP) + 3 H+ + Malonyl-[acyl-carrier protein] + 2 NADPH  (cytosol)

40. 3-oxoacyl-[acyl-carrier-protein] synthase (n-C10:0) (3OAS100), EC 2.3.1.41
   H+ + Malonyl-[acyl-carrier protein] + Octanoyl-ACP (n-C8:0ACP) => 3-Oxodecanoyl-[acyl-carrier protein] + acyl carrier protein + CO2  (cytosol)
   Genes: (HMPREF1325_RS07285 or HMPREF1325_RS01660) and unknown gene

41. 3-oxoacyl-[acyl-carrier-protein] reductase (n-C10:0) (3OAR100), EC 1.1.1.100
   3-Oxodecanoyl-[acyl-carrier protein] + H+ + NADPH <=> (R)-3-Hydroxydecanoyl-[acyl-carrier protein] + NADP+  (cytosol)
   Genes: HMPREF1325_RS11235 or HMPREF1325_RS05945 or HMPREF1325_RS01655 or HMPREF1325_RS09150

42. 10-methyl-undecanoyl-ACPmalonyl-[acyl-carrier-protein] C-acyltransferase (decarboxylating) (3OAS10M11), EC 2.3.1.41
   10-methyl-undecanoyl-ACP + H+ + Malonyl-[acyl-carrier protein] => 12-methyl-3-oxo-tridecanoyl-ACP + acyl carrier protein + CO2  (cytosol)
   Genes: (HMPREF1325_RS07285 or HMPREF1325_RS01660) and unknown gene

43. 12-methyl-3-oxo-tridecanoyl-ACPNADP+ oxidoreductase (3OAR12M13), EC 1.1.1.100
   12-methyl-3-oxo-tridecanoyl-ACP + H+ + NADPH <=> 12-methyl-3-hydroxy-tridecanoyl-ACP + NADP+  (cytosol)
   Genes: HMPREF1325_RS09150 or HMPREF1325_RS01655 or HMPREF1325_RS11235 or HMPREF1325_RS05945

44. 10-methyl-dodecanoyl-ACPmalonyl-[acyl-carrier-protein] C-acyltransferase (decarboxylating) (3OAS10M12), EC 2.3.1.41
   10-methyl-dodecanoyl-ACP + H+ + Malonyl-[acyl-carrier protein] => 12-methyl-3-oxo-tetra-decanoyl-ACP + acyl carrier protein + CO2  (cytosol)
   Genes: (HMPREF1325_RS01660 or HMPREF1325_RS07285) and unknown gene

45. 12-methyl-3-oxo-tetra-decanoyl-ACPNADP+ oxidoreductase (3OAR12M14), EC 1.1.1.100
   12-methyl-3-oxo-tetra-decanoyl-ACP + H+ + NADPH <=> 12-methyl-3-hydroxy-tetra-decanoyl-ACP + NADP+  (cytosol)
   Genes: HMPREF1325_RS09150 or HMPREF1325_RS11235 or HMPREF1325_RS05945 or HMPREF1325_RS01655

46. 12-methyl-3-hydroxy-tetra-decanoyl-ACP hydro-lyase (3HAD12M14), EC 4.2.1.59
   12-methyl-3-hydroxy-tetra-decanoyl-ACP => 12-methyl-trans-tetra-dec-2-enoyl-ACP + H2O  (cytosol)

47. 12-methyl-trans-tetra-dec-2-enoyl-ACPNAD+ oxidoreductase (A-specific) (EAR12M14x), EC 1.3.1.9
   12-methyl-trans-tetra-dec-2-enoyl-ACP + H+ + NADH => 12-methyl-tetra-decanoyl-ACP + NAD+  (cytosol)

48. 12-methyl-tetra-decanoyl-ACPmalonyl-[acyl-carrier-protein] C-acyltransferase (decarboxylating) (3OAS12M14), EC 2.3.1.41
   12-methyl-tetra-decanoyl-ACP + H+ + Malonyl-[acyl-carrier protein] => 14-methyl-3-oxo-hexa-decanoyl-ACP + acyl carrier protein + CO2  (cytosol)
   Genes: (HMPREF1325_RS07285 or HMPREF1325_RS01660) and unknown gene

49. 14-methyl-3-oxo-hexa-decanoyl-ACPNADP+ oxidoreductase (3OAR14M16), EC 1.1.1.100
   14-methyl-3-oxo-hexa-decanoyl-ACP + H+ + NADPH <=> 14-methyl-3-hydroxy-hexa-decanoyl-ACP + NADP+  (cytosol)
   Genes: HMPREF1325_RS05945 or HMPREF1325_RS11235 or HMPREF1325_RS01655 or HMPREF1325_RS09150

50. 14-methyl-3-hydroxy-hexa-decanoyl-ACP hydro-lyase (3HAD14M16), EC 4.2.1.59
   14-methyl-3-hydroxy-hexa-decanoyl-ACP => 14-methyl-trans-hexa-dec-2-enoyl-ACP + H2O  (cytosol)

51. 14mtpalm2eACP[c][e]:nad[c]P+ oxidoreductase (A-specific) (EAR14M16), EC 1.3.1.10
   14-methyl-trans-hexa-dec-2-enoyl-ACP + H+ + NADPH => 14-methyl-hexa-decanoyl-ACP + NADP+  (cytosol)

52. 11-methyl-dodecanoyl-ACPmalonyl-[acyl-carrier-protein] C-acyltransferase (decarboxylating) (3OAS11M12), EC 2.3.1.41
   11-methyl-dodecanoyl-ACP + H+ + Malonyl-[acyl-carrier protein] => 13-methyl-3-oxo-tetra-decanoyl-ACP + acyl carrier protein + CO2  (cytosol)
   Genes: (HMPREF1325_RS01660 or HMPREF1325_RS07285) and unknown gene

53. 13-methyl-3-oxo-tetra-decanoyl-ACPNADP+ oxidoreductase (3OAR13M14), EC 1.1.1.100
   13-methyl-3-oxo-tetra-decanoyl-ACP + H+ + NADPH <=> 13-methyl-3-hydroxy-tetra-decanoyl-ACP + NADP+  (cytosol)
   Genes: HMPREF1325_RS11235 or HMPREF1325_RS05945 or HMPREF1325_RS01655 or HMPREF1325_RS09150

54. 13-methyl-3-hydroxy-tetra-decanoyl-ACP hydro-lyase (3HAD13M14), EC 4.2.1.59
   13-methyl-3-hydroxy-tetra-decanoyl-ACP => 13-methyl-trans-tetra-dec-2-enoyl-ACP + H2O  (cytosol)

55. 13-methyl-trans-tetra-dec-2-enoyl-ACPNAD+ oxidoreductase (A-specific) (EAR13M14x), EC 1.3.1.9
   13-methyl-trans-tetra-dec-2-enoyl-ACP + H+ + NADH => 13-methyl-tetra-decanoyl-ACP + NAD+  (cytosol)

56. 13-methyl-tetra-decanoyl-ACPmalonyl-[acyl-carrier-protein] C-acyltransferase (decarboxylating) (3OAS13M14), EC 2.3.1.41
   13-methyl-tetra-decanoyl-ACP + H+ + Malonyl-[acyl-carrier protein] => 15-methyl-3-oxo-hexa-decanoyl-ACP + acyl carrier protein + CO2  (cytosol)
   Genes: unknown gene and (HMPREF1325_RS07285 or HMPREF1325_RS01660)

57. 15-methyl-3-oxo-hexa-decanoyl-ACPNADP+ oxidoreductase (3OAR15M16), EC 1.1.1.100
   15-methyl-3-oxo-hexa-decanoyl-ACP + H+ + NADPH <=> 15-methyl-3-hydroxy-hexa-decanoyl-ACP + NADP+  (cytosol)
   Genes: HMPREF1325_RS01655 or HMPREF1325_RS11235 or HMPREF1325_RS05945 or HMPREF1325_RS09150

58. 15-methyl-3-hydroxy-hexa-decanoyl-ACP hydro-lyase (3HAD15M16), EC 4.2.1.59
   15-methyl-3-hydroxy-hexa-decanoyl-ACP => 15-methyl-trans-hexa-dec-2-enoyl-ACP + H2O  (cytosol)

59. 15mtpalm2eACP[c][e]:nad[c]P+ oxidoreductase (A-specific) (EAR15M16), EC 1.3.1.10
   15-methyl-trans-hexa-dec-2-enoyl-ACP + H+ + NADPH => 15-methyl-hexa-decanoyl-ACP + NADP+  (cytosol)

60. 12-methyl-tridecanoyl-ACPmalonyl-[acyl-carrier-protein] C-acyltransferase (decarboxylating) (3OAS12M13), EC 2.3.1.41
   12-methyl-tridecanoyl-ACP + H+ + Malonyl-[acyl-carrier protein] => 14-methyl-3-oxo-pentadecanoyl-ACP + acyl carrier protein + CO2  (cytosol)
   Genes: unknown gene and (HMPREF1325_RS01660 or HMPREF1325_RS07285)

61. 14-methyl-3-oxo-pentadecanoyl-ACPNADP+ oxidoreductase (3OAR14M15), EC 1.1.1.100
   14-methyl-3-oxo-pentadecanoyl-ACP + H+ + NADPH <=> 14-methyl-3-hydroxy-pentadecanoyl-ACP + NADP+  (cytosol)
   Genes: HMPREF1325_RS11235 or HMPREF1325_RS05945 or HMPREF1325_RS01655 or HMPREF1325_RS09150

62. 2-methylpropionyl-ACPmalonyl-[acyl-carrier-protein] C-acyltransferase (decarboxylating) (3OAS2M3), EC 2.3.1.41
   2-methylpropionyl-ACP,isobutyryl-ACP + H+ + Malonyl-[acyl-carrier protein] => 4-methyl-3-oxo-pentanoyl-ACP + acyl carrier protein + CO2  (cytosol)
   Genes: unknown gene and (HMPREF1325_RS07285 or HMPREF1325_RS01660)

63. 4-methyl-3-oxo-pentanoyl-ACPNADP+ oxidoreductase (3OAR4M5), EC 1.1.1.100
   4-methyl-3-oxo-pentanoyl-ACP + H+ + NADPH <=> 4-methyl-3-hydroxy-pentanoyl-ACP + NADP+  (cytosol)
   Genes: HMPREF1325_RS11235 or HMPREF1325_RS05945 or HMPREF1325_RS01655 or HMPREF1325_RS09150

64. 3-methylbutanoyl-ACPmalonyl-[acyl-carrier-protein] C-acyltransferase (decarboxylating) (3OAS3M4), EC 2.3.1.41
   3-methylbutanoyl-ACP,isovaleryl-ACP + H+ + Malonyl-[acyl-carrier protein] => 5-methyl-3-oxo-hexanoyl-ACP + acyl carrier protein + CO2  (cytosol)
   Genes: unknown gene and (HMPREF1325_RS07285 or HMPREF1325_RS01660)

65. 5-methyl-3-oxo-hexanoyl-ACPNADP+ oxidoreductase (3OAR5M6), EC 1.1.1.100
   5-methyl-3-oxo-hexanoyl-ACP + H+ + NADPH <=> 5-methyl-3-hydroxy-hexanoyl-ACP + NADP+  (cytosol)
   Genes: HMPREF1325_RS11235 or HMPREF1325_RS05945 or HMPREF1325_RS01655 or HMPREF1325_RS09150

66. 5-methyl-3-hydroxy-hexanoyl-ACP hydro-lyase (3HAD5M6), EC 4.2.1.59
   5-methyl-3-hydroxy-hexanoyl-ACP => 5-methyl-trans-hex-2-enoyl-ACP + H2O  (cytosol)

67. 5mthex2eACP[c][e]:nad[c]P+ oxidoreductase (A-specific) (EAR5M6), EC 1.3.1.10
   5-methyl-trans-hex-2-enoyl-ACP + H+ + NADPH => 5-methyl-hexanoyl-ACP + NADP+  (cytosol)

68. 5-methyl-hexanoyl-ACPmalonyl-[acyl-carrier-protein] C-acyltransferase (decarboxylating) (3OAS5M6), EC 2.3.1.41
   5-methyl-hexanoyl-ACP + H+ + Malonyl-[acyl-carrier protein] => 7-methyl-3-oxo-octanoyl-ACP + acyl carrier protein + CO2  (cytosol)
   Genes: (HMPREF1325_RS07285 or HMPREF1325_RS01660) and unknown gene

69. 7-methyl-3-oxo-octanoyl-ACPNADP+ oxidoreductase (3OAR7M8), EC 1.1.1.100
   7-methyl-3-oxo-octanoyl-ACP + H+ + NADPH <=> 7-methyl-3-hydroxy-octanoyl-ACP + NADP+  (cytosol)
   Genes: HMPREF1325_RS05945 or HMPREF1325_RS11235 or HMPREF1325_RS01655 or HMPREF1325_RS09150

70. 7-methyl-3-hydroxy-octanoyl-ACP hydro-lyase (3HAD7M8), EC 4.2.1.59
   7-methyl-3-hydroxy-octanoyl-ACP => 7-methyl-trans-oct-2-enoyl-ACP + H2O  (cytosol)

71. 7mtoct2eACP[c][e]:nad[c]P+ oxidoreductase (A-specific) (EAR7M8), EC 1.3.1.10
   7-methyl-trans-oct-2-enoyl-ACP + H+ + NADPH => 7-methyl-octanoyl-ACP + NADP+  (cytosol)

72. 7-methyl-octanoyl-ACPmalonyl-[acyl-carrier-protein] C-acyltransferase (decarboxylating) (3OAS7M8), EC 2.3.1.41
   7-methyl-octanoyl-ACP + H+ + Malonyl-[acyl-carrier protein] => 9-methyl-3-oxo-decanoyl-ACP + acyl carrier protein + CO2  (cytosol)
   Genes: (HMPREF1325_RS07285 or HMPREF1325_RS01660) and unknown gene

73. 9-methyl-3-oxo-decanoyl-ACPNADP+ oxidoreductase (3OAR9M10), EC 1.1.1.100
   9-methyl-3-oxo-decanoyl-ACP + H+ + NADPH <=> 9-methyl-3-hydroxy-decanoyl-ACP + NADP+  (cytosol)
   Genes: HMPREF1325_RS09150 or HMPREF1325_RS01655 or HMPREF1325_RS05945 or HMPREF1325_RS11235

74. 9-methyl-3-hydroxy-decanoyl-ACP hydro-lyase (3HAD9M10), EC 4.2.1.59
   9-methyl-3-hydroxy-decanoyl-ACP => 9-methyl-trans-dec-2-enoyl-ACP + H2O  (cytosol)

75. 9-methyl-trans-dec-2-enoyl-ACPNAD+ oxidoreductase (A-specific) (EAR9M10x), EC 1.3.1.9
   9-methyl-trans-dec-2-enoyl-ACP + H+ + NADH => 9-methyl-decanoyl-ACP + NAD+  (cytosol)

76. 9-methyl-decanoyl-ACPmalonyl-[acyl-carrier-protein] C-acyltransferase (decarboxylating) (3OAS9M10), EC 2.3.1.41
   9-methyl-decanoyl-ACP + H+ + Malonyl-[acyl-carrier protein] => 11-methyl-3-oxo-dodecanoyl-ACP + acyl carrier protein + CO2  (cytosol)
   Genes: unknown gene and (HMPREF1325_RS01660 or HMPREF1325_RS07285)

77. 11-methyl-3-oxo-dodecanoyl-ACPNADP+ oxidoreductase (3OAR11M12), EC 1.1.1.100
   11-methyl-3-oxo-dodecanoyl-ACP + H+ + NADPH <=> 11-methyl-3-hydroxy-dodecanoyl-ACP + NADP+  (cytosol)
   Genes: HMPREF1325_RS05945 or HMPREF1325_RS11235 or HMPREF1325_RS01655 or HMPREF1325_RS09150

78. 11-methyl-3-hydroxy-dodecanoyl-ACP hydro-lyase (3HAD11M12), EC 4.2.1.59
   11-methyl-3-hydroxy-dodecanoyl-ACP => 11-methyl-trans-dodec-2-enoyl-ACP + H2O  (cytosol)

79. 11-methyl-trans-dodec-2-enoyl-ACPNAD+ oxidoreductase (A-specific) (EAR11M12x), EC 1.3.1.9
   11-methyl-trans-dodec-2-enoyl-ACP + H+ + NADH => 11-methyl-dodecanoyl-ACP + NAD+  (cytosol)

80. 4-methyl-3-oxo-hexanoyl-ACPmalonyl-[acyl-carrier-protein] C-acyltransferase (decarboxylating) (3OAS4M3O6), EC 2.3.1.41
   2-methylbutanoyl-ACP,2-methylbutyryl-ACP + H+ + Malonyl-[acyl-carrier protein] => 4-methyl-3-oxo-hexanoyl-ACP + acyl carrier protein + CO2  (cytosol)
   Genes: (HMPREF1325_RS01660 or HMPREF1325_RS07285) and unknown gene

81. 4-methyl-3-oxo-hexanoyl-ACPNADP+ oxidoreductase (3OAR4M6), EC 1.1.1.100
   4-methyl-3-oxo-hexanoyl-ACP + H+ + NADPH <=> 4-methyl-3-hydroxy-hexanoyl-ACP + NADP+  (cytosol)
   Genes: HMPREF1325_RS09150 or HMPREF1325_RS11235 or HMPREF1325_RS05945 or HMPREF1325_RS01655

82. 4-methyl-3-hydroxy-hexanoyl-ACP hydro-lyase (3HAD4M6), EC 4.2.1.59
   4-methyl-3-hydroxy-hexanoyl-ACP => 4-methyl-trans-hex-2-enoyl-ACP + H2O  (cytosol)

83. 4mthex2eACP[c][e]:nad[c]P+ oxidoreductase (A-specific) (EAR4M6), EC 1.3.1.10
   4-methyl-trans-hex-2-enoyl-ACP + H+ + NADPH => 4-methyl-hexanoyl-ACP + NADP+  (cytosol)

84. 4-methyl-hexanoyl-ACPmalonyl-[acyl-carrier-protein] C-acyltransferase (decarboxylating) (3OAS4M6), EC 2.3.1.41
   4-methyl-hexanoyl-ACP + H+ + Malonyl-[acyl-carrier protein] => 6-methyl-3-oxo-octanoyl-ACP + acyl carrier protein + CO2  (cytosol)
   Genes: (HMPREF1325_RS07285 or HMPREF1325_RS01660) and unknown gene

85. 6-methyl-3-oxo-octanoyl-ACPNADP+ oxidoreductase (3OAR6M8), EC 1.1.1.100
   6-methyl-3-oxo-octanoyl-ACP + H+ + NADPH <=> 6-methyl-3-hydroxy-octanoyl-ACP + NADP+  (cytosol)
   Genes: HMPREF1325_RS09150 or HMPREF1325_RS01655 or HMPREF1325_RS11235 or HMPREF1325_RS05945

86. 6-methyl-3-hydroxy-octanoyl-ACP hydro-lyase (3HAD6M8), EC 4.2.1.59
   6-methyl-3-hydroxy-octanoyl-ACP => 6-methyl-trans-oct-2-enoyl-ACP + H2O  (cytosol)

87. 6-methyl-trans-oct-2-enoyl-ACPNAD+ oxidoreductase (A-specific) (EAR6M8x), EC 1.3.1.9
   6-methyl-trans-oct-2-enoyl-ACP + H+ + NADH => 6-methyl-octanoyl-ACP + NAD+  (cytosol)

88. 6-methyl-octanoyl-ACPmalonyl-[acyl-carrier-protein] C-acyltransferase (decarboxylating) (3OAS6M8), EC 2.3.1.41
   6-methyl-octanoyl-ACP + H+ + Malonyl-[acyl-carrier protein] => 8-methyl-3-oxo-decanoyl-ACP + acyl carrier protein + CO2  (cytosol)
   Genes: unknown gene and (HMPREF1325_RS07285 or HMPREF1325_RS01660)

89. 8-methyl-3-oxo-decanoyl-ACPNADP+ oxidoreductase (3OAR8M10), EC 1.1.1.100
   8-methyl-3-oxo-decanoyl-ACP + H+ + NADPH <=> 8-methyl-3-hydroxy-decanoyl-ACP + NADP+  (cytosol)
   Genes: HMPREF1325_RS11235 or HMPREF1325_RS05945 or HMPREF1325_RS01655 or HMPREF1325_RS09150

90. 8-methyl-3-hydroxy-decanoyl-ACP hydro-lyase (3HAD8M10), EC 4.2.1.59
   8-methyl-3-hydroxy-decanoyl-ACP => 8-methyl-trans-dec-2-enoyl-ACP + H2O  (cytosol)

91. 8-methyl-trans-dec-2-enoyl-ACPNAD+ oxidoreductase (A-specific) (EAR8M10x), EC 1.3.1.9
   8-methyl-trans-dec-2-enoyl-ACP + H+ + NADH => 8-methyl-decanoyl-ACP + NAD+  (cytosol)

92. 8-methyl-decanoyl-ACPmalonyl-[acyl-carrier-protein] C-acyltransferase (decarboxylating) (3OAS8M10), EC 2.3.1.41
   8-methyl-decanoyl-ACP + H+ + Malonyl-[acyl-carrier protein] => 10-methyl-3-oxo-dodecanoyl-ACP + acyl carrier protein + CO2  (cytosol)
   Genes: (HMPREF1325_RS07285 or HMPREF1325_RS01660) and unknown gene

93. 10-methyl-3-oxo-dodecanoyl-ACPNADP+ oxidoreductase (3OAR10M12), EC 1.1.1.100
   10-methyl-3-oxo-dodecanoyl-ACP + H+ + NADPH <=> 10-methyl-3-hydroxy-dodecanoyl-ACP + NADP+  (cytosol)
   Genes: HMPREF1325_RS09150 or HMPREF1325_RS01655 or HMPREF1325_RS05945 or HMPREF1325_RS11235

94. 10-methyl-3-hydroxy-dodecanoyl-ACP hydro-lyase (3HAD10M12), EC 4.2.1.59
   10-methyl-3-hydroxy-dodecanoyl-ACP => 10-methyl-trans-dodec-2-enoyl-ACP + H2O  (cytosol)

95. 10mtddec2eACP[c][e]:nad[c]P+ oxidoreductase (A-specific) (EAR10M12), EC 1.3.1.10
   10-methyl-trans-dodec-2-enoyl-ACP + H+ + NADPH => 10-methyl-dodecanoyl-ACP + NADP+  (cytosol)

96. 4-methyl-pentanoyl-ACPmalonyl-[acyl-carrier-protein] C-acyltransferase (decarboxylating) (3OAS4M5), EC 2.3.1.41
   4-methyl-pentanoyl-ACP + H+ + Malonyl-[acyl-carrier protein] => 6-methyl-3-oxo-heptanoyl-ACP + acyl carrier protein + CO2  (cytosol)
   Genes: (HMPREF1325_RS07285 or HMPREF1325_RS01660) and unknown gene

97. 6-methyl-3-oxo-heptanoyl-ACPNADP+ oxidoreductase (3OAR6M7), EC 1.1.1.100
   6-methyl-3-oxo-heptanoyl-ACP + H+ + NADPH <=> 6-methyl-3-hydroxy-heptanoyl-ACP + NADP+  (cytosol)
   Genes: HMPREF1325_RS09150 or HMPREF1325_RS01655 or HMPREF1325_RS11235 or HMPREF1325_RS05945

98. 3-oxoacyl-[acyl-carrier-protein] synthase (n-C6:0) (3OAS60), EC 2.3.1.41
   Butyryl-ACP (n-C4:0ACP) + H+ + Malonyl-[acyl-carrier protein] => 3-Oxohexanoyl-[acyl-carrier protein] + acyl carrier protein + CO2  (cytosol)
   Genes: (HMPREF1325_RS07285 or HMPREF1325_RS01660) and unknown gene

99. 3-oxoacyl-[acyl-carrier-protein] reductase (n-C6:0) (3OAR60), EC 1.1.1.100
   3-Oxohexanoyl-[acyl-carrier protein] + H+ + NADPH <=> (R)-3-Hydroxyhexanoyl-[acyl-carrier protein] + NADP+  (cytosol)
   Genes: HMPREF1325_RS09150 or HMPREF1325_RS01655 or HMPREF1325_RS11235 or HMPREF1325_RS05945

100. 3-hydroxyacyl-[acyl-carrier-protein] dehydratase (n-C6:0) (3HAD60), EC 4.2.1.59
   (R)-3-Hydroxyhexanoyl-[acyl-carrier protein] => H2O + trans-Hex-2-enoyl-[acyl-carrier protein]  (cytosol)

101. enoyl-[acyl-carrier-protein] reductase (NADH) (n-C6:0) (EAR60x), EC 1.3.1.9
   H+ + NADH + trans-Hex-2-enoyl-[acyl-carrier protein] => Hexanoyl-ACP (n-C6:0ACP) + NAD+  (cytosol)

102. 3-oxoacyl-[acyl-carrier-protein] synthase (n-C8:0) (3OAS80), EC 2.3.1.41
   H+ + Hexanoyl-ACP (n-C6:0ACP) + Malonyl-[acyl-carrier protein] => 3-Oxooctanoyl-[acyl-carrier protein] + acyl carrier protein + CO2  (cytosol)
   Genes: (HMPREF1325_RS01660 or HMPREF1325_RS07285) and unknown gene

103. 3-oxoacyl-[acyl-carrier-protein] reductase (n-C8:0) (3OAR80), EC 1.1.1.100
   3-Oxooctanoyl-[acyl-carrier protein] + H+ + NADPH <=> (R)-3-Hydroxyoctanoyl-[acyl-carrier protein] + NADP+  (cytosol)
   Genes: HMPREF1325_RS11235 or HMPREF1325_RS05945 or HMPREF1325_RS01655 or HMPREF1325_RS09150

104. 3-hydroxyacyl-[acyl-carrier-protein] dehydratase (n-C8:0) (3HAD80), EC 4.2.1.59
   (R)-3-Hydroxyoctanoyl-[acyl-carrier protein] => H2O + trans-Oct-2-enoyl-[acyl-carrier protein]  (cytosol)

105. enoyl-[acyl-carrier-protein] reductase (NADH) (n-C8:0) (EAR80x), EC 1.3.1.9
   H+ + NADH + trans-Oct-2-enoyl-[acyl-carrier protein] => NAD+ + Octanoyl-ACP (n-C8:0ACP)  (cytosol)

106. 6-methyl-heptanoyl-ACPmalonyl-[acyl-carrier-protein] C-acyltransferase (decarboxylating) (3OAS6M7), EC 2.3.1.41
   6-methyl-heptanoyl-ACP + H+ + Malonyl-[acyl-carrier protein] => 8-methyl-3-oxo-nonanoyl-ACP + acyl carrier protein + CO2  (cytosol)
   Genes: (HMPREF1325_RS01660 or HMPREF1325_RS07285) and unknown gene

107. 8-methyl-3-oxo-nonanoyl-ACPNADP+ oxidoreductase (3OAR8M9), EC 1.1.1.100
   8-methyl-3-oxo-nonanoyl-ACP + H+ + NADPH <=> 8-methyl-3-hydroxy-nonanoyl-ACP + NADP+  (cytosol)
   Genes: HMPREF1325_RS01655 or HMPREF1325_RS11235 or HMPREF1325_RS05945 or HMPREF1325_RS09150

108. 8-methyl-nonanoyl-ACPmalonyl-[acyl-carrier-protein] C-acyltransferase (decarboxylating) (3OAS8M9), EC 2.3.1.41
   8-methyl-nonanoyl-ACP + H+ + Malonyl-[acyl-carrier protein] => 10-methyl-3-oxo-undecanoyl-ACP + acyl carrier protein + CO2  (cytosol)
   Genes: unknown gene and (HMPREF1325_RS07285 or HMPREF1325_RS01660)

109. 10-methyl-3-oxo-undecanoyl-ACPNADP+ oxidoreductase (3OAR10M11), EC 1.1.1.100
   10-methyl-3-oxo-undecanoyl-ACP + H+ + NADPH <=> 10-methyl-3-hydroxy-undecanoyl-ACP + NADP+  (cytosol)
   Genes: HMPREF1325_RS09150 or HMPREF1325_RS05945 or HMPREF1325_RS11235 or HMPREF1325_RS01655

110. beta-ketoacyl-ACP synthase (KAS14), EC 2.3.1.41
   Acetyl-ACP + H+ + Malonyl-[acyl-carrier protein] => acyl carrier protein + Acetoacetyl-ACP + CO2  (cytosol)
   Genes: (HMPREF1325_RS07285 or HMPREF1325_RS01660) and unknown gene

111. 3-oxoacyl-[acyl-carrier-protein] reductase (n-C4:0) (3OAR40), EC 1.1.1.100
   Acetoacetyl-ACP + H+ + NADPH <=> (3R)-3-Hydroxyacyl-[acyl-carrier protein] + NADP+  (cytosol)
   Genes: HMPREF1325_RS09150 or HMPREF1325_RS01655 or HMPREF1325_RS11235 or HMPREF1325_RS05945

112. 3-hydroxyacyl-[acyl-carrier-protein] dehydratase (n-C4:0) (3HAD40), EC 4.2.1.59
   (3R)-3-Hydroxyacyl-[acyl-carrier protein] => But-2-enoyl-[acyl-carrier protein] + H2O  (cytosol)

113. enoyl-[acyl-carrier-protein] reductase (NADH) (n-C4:0) (EAR40x), EC 1.3.1.9
   But-2-enoyl-[acyl-carrier protein] + H+ + NADH => Butyryl-ACP (n-C4:0ACP) + NAD+  (cytosol)

Genes: HMPREF1325_RS11235, HMPREF1325_RS05945, HMPREF1325_RS01655, HMPREF1325_RS09150, HMPREF1325_RS07285, HMPREF1325_RS01660, HMPREF1325_RS03285, HMPREF1325_RS11395, HMPREF1325_RS00320, HMPREF1325_RS10635